Glutamate metabolism in an organism or community that the file does not name
Subsystem of NT5051 (franciscozorrilla/melanie_screen_GEMs), a genome-scale metabolic model of an organism or community that the file does not name. It holds 7 reactions and 11 genes.
The model file names no subsystems; reactions are grouped by the subsystem or pathway that their identifiers have in BiGG, VMH, KEGG or MetaCyc, so a group may be only a fragment of its pathway.

reaction | equation | compartment | EC | gene rule | PMID
GLUNpp: Glutaminase | L-Glutamine + H2O => L-Glutamate + Ammonium | periplasm | 6.3.5.5 | NZ_JAHOKL010000001_1_112 or NZ_JAHOKL010000015_1_11 | -
GLNS: Glutamine synthetase | ATP + L-Glutamate + Ammonium => ADP + L-Glutamine + H+ + Phosphate | cytosol | 6.3.1.2 | NZ_JAHOKL010000001_1_412 or NZ_JAHOKL010000012_1_61 | -
GLUN: Glutaminase | L-Glutamine + H2O => L-Glutamate + Ammonium | cytosol | 6.3.5.5 | NZ_JAHOKL010000001_1_112 or NZ_JAHOKL010000004_1_138 or NZ_JAHOKL010000005_1_41 | -
GLUDC: Glutamate Decarboxylase | L-Glutamate + H+ => 4-Aminobutanoate + CO2 | cytosol | 4.1.1.15 | NZ_JAHOKL010000004_1_137 | -
GLUDxi: Glutamate dehydrogenase  NAD | L-Glutamate + H2O + NAD+ => 2-Oxoglutarate + H+ + NADH + Ammonium | cytosol | 1.4.1.4 | NZ_JAHOKL010000005_1_225 | -
GLUDy: Glutamate dehydrogenase (NADP) | L-Glutamate + H2O + NADP+ <=> 2-Oxoglutarate + H+ + NADPH + Ammonium | cytosol | 1.4.1.4 | NZ_JAHOKL010000005_1_207 or NZ_JAHOKL010000005_1_225 | -
GLUSy: Glutamate synthase (NADPH) | 2-Oxoglutarate + L-Glutamine + H+ + NADPH => 2 L-Glutamate + NADP+ | cytosol | 1.4.1.13 | NZ_JAHOKL010000016_1_21 or (NZ_JAHOKL010000016_1_21 and NZ_JAHOKL010000016_1_22) | -